Transport, extracellular in Homo sapiens
Subsystem of reconC (resendislab/Modeling_Heterogeneity_Cancer_Metabolism_MICOM), a genome-scale metabolic model of Homo sapiens. It holds 147 reactions and 66 genes.

- 2-methylcitrate(3-) [cytoplasm] <=> 2-methylcitrate(3-) [extracellular space]. 2-methylcitrate transport via diffusion, no gene assigned. PMID 426765.
- L-dopa [extracellular space] <=> L-dopa [cytoplasm]. 3,4-Dihydroxy-L-phenylalanine transport, encoded by SLC16A10 [HGNC:17027]. PMID 11827462.
- H2O [cytoplasm] + ATP(4-) [cytoplasm] + 5-hydroxy-L-tryptophan [cytoplasm] => ADP(3-) [cytoplasm] + H+ [cytoplasm] + phosphate [cytoplasm] + 5-hydroxy-L-tryptophan [extracellular space]. 5-hydroxy-L-tryptophan secretion via secretory vesicle (ATP driven), encoded by SLC18A1 [HGNC:10934] or SLC18A2 [HGNC:10935]. PMID 12827358, 15383652. SAB This reaction represents the ATP driven secretion of 5htrp from the cell. It leaves out the vesicle because that is not a compartment. ATP:H ratio is assumed as 1:3 for vacuolar ATPase and substrate:h ratio is 1:2. This gives a 3:2 ratio for substrate:ATP
- 2 sodium(1+) [extracellular space] + gamma-aminobutyric acid [extracellular space] <=> 2 sodium(1+) [cytoplasm] + gamma-aminobutyric acid [cytoplasm]. 4-aminobutyrate reversible transport in via sodium symport (1:2), encoded by SLC6A1 [HGNC:11042] or SLC6A11 [HGNC:11044] or SLC6A12 [HGNC:11045] or SLC6A13 [HGNC:11046]. PMID 12719981.
- H+ [cytoplasm] + 2 sodium(1+) [extracellular space] + L-alanine [extracellular space] <=> H+ [extracellular space] + 2 sodium(1+) [cytoplasm] + L-alanine [cytoplasm]. Alanine transport (Na, H coupled), encoded by SLC38A3 [HGNC:18044] or SLC38A5 [HGNC:18070]. PMID 10823827, 12845534. SAB based om PMID 10823827
- L-alanine [extracellular space] + L-glutamine [cytoplasm] <=> L-alanine [cytoplasm] + L-glutamine [extracellular space]. L-alanine/glutamine reversible exchange, encoded by SLC3A2 [HGNC:11026] and SLC7A10 [HGNC:11058]. PMID 10734121, 10863037, 14770310.
- L-alanine [extracellular space] + glycine [cytoplasm] <=> L-alanine [cytoplasm] + glycine [extracellular space]. L-alanine/glycine reversible exchange, encoded by SLC3A2 [HGNC:11026] and SLC7A10 [HGNC:11058]. PMID 10734121, 10863037, 14770310.
- D-alanine [extracellular space] + glycine [cytoplasm] <=> D-alanine [cytoplasm] + glycine [extracellular space]. D-alanine/glycine reversible exchange, encoded by SLC3A2 [HGNC:11026] and SLC7A10 [HGNC:11058]. PMID 10734121, 10863037, 14770310.
- D-alanine [extracellular space] + L-glutamine [cytoplasm] <=> D-alanine [cytoplasm] + L-glutamine [extracellular space]. L-alanine/glutamine reversible exchange, encoded by SLC3A2 [HGNC:11026] and SLC7A10 [HGNC:11058]. PMID 10734121, 10863037, 14770310.
- D-alanine [cytoplasm] => D-alanine [extracellular space]. exit of D-alanine from the enterocytes, no gene assigned. no specific transporter for exit of D-alanine could be found, so diffusion mechanism is assumed.
- L-cysteine [extracellular space] + L-glutamine [cytoplasm] <=> L-cysteine [cytoplasm] + L-glutamine [extracellular space]. L-cysteine/L-glutamine reversible exchanger, encoded by (SLC3A2 [HGNC:11026] and SLC7A10 [HGNC:11058]) or (SLC3A2 [HGNC:11026] and SLC7A5 [HGNC:11063]). PMID 10734121, 10863037, 14770310.
- L-cysteine [cytoplasm] + glycine [extracellular space] <=> L-cysteine [extracellular space] + glycine [cytoplasm]. L-cysteine/glycine reversible exchanger, encoded by (SLC3A2 [HGNC:11026] and SLC7A10 [HGNC:11058]) or (SLC3A2 [HGNC:11026] and SLC7A8 [HGNC:11066]). PMID 10734121, 10863037, 14770310. Merged CYSGLYexR and CYSGLYex - (May 2011) IT
- H+ [cytoplasm] + sodium(1+) [extracellular space] + L-cysteine [extracellular space] <=> H+ [extracellular space] + sodium(1+) [cytoplasm] + L-cysteine [cytoplasm]. transport of L-Cysteine into the cell coupled with co-transport with Sodium and counter transport with proton by SNAT5 transporter., encoded by SLC38A5 [HGNC:18070]. PMID 12845534, 18195088. SNAT5 performs both symport with sodium and antiport with proton, for the net transport of neutral amino acid into the cell. Cellular localization has been reported in stomach, brain, liver, lung, small intestine, spleen, colon and kidney. (PMID: 12845534)
- L-cysteine [cytoplasm] + L-lysinium(1+) [extracellular space] => L-cysteine [extracellular space] + L-lysinium(1+) [cytoplasm]. Amino Acid-Polyamine-Organocation (APC) TCDB:2.A.3.8.15, encoded by SLC7A9 [HGNC:11067]. PMID 14770309, 14770310.
- H+ [cytoplasm] + 2 sodium(1+) [extracellular space] + L-asparagine [extracellular space] <=> H+ [extracellular space] + 2 sodium(1+) [cytoplasm] + L-asparagine [cytoplasm]. Asparagine transport (Na, H coupled), encoded by SLC38A3 [HGNC:18044] or SLC38A5 [HGNC:18070]. PMID 10823827, 12845534. SAB based om PMID 10823827
- L-asparagine [cytoplasm] + L-tryptophan [extracellular space] <=> L-asparagine [extracellular space] + L-tryptophan [cytoplasm]. Amino Acid-Polyamine-Organocation (APC) TCDB:2.A.3.8.1, encoded by SLC7A5 [HGNC:11063] and SLC3A2 [HGNC:11026]. PMID 14770309, 14770310.
- L-tryptophan [extracellular space] + L-proline [cytoplasm] <=> L-proline [extracellular space] + L-tryptophan [cytoplasm]. Amino Acid-Polyamine-Organocation (APC) TCDB:2.A.3.8.1, encoded by SLC7A5 [HGNC:11063] and SLC3A2 [HGNC:11026]. PMID 14770309, 14770310.
- 2 sodium(1+) [extracellular space] + L-proline [extracellular space] <=> 2 sodium(1+) [cytoplasm] + L-proline [cytoplasm]. Proline transport (sodium symport) (2:1), encoded by SLC6A7 [HGNC:11054]. PMID 12719981.
- sodium(1+) [extracellular space] + choline [extracellular space] <=> sodium(1+) [cytoplasm] + choline [cytoplasm]. choline, sodium cotransport, encoded by SLC5A7 [HGNC:14025]. PMID 11027560, 11068039, 12675135.
- 2 sodium(1+) [extracellular space] + creatine [extracellular space] <=> 2 sodium(1+) [cytoplasm] + creatine [cytoplasm]. Creatine transport (sodium symport) (2:1), encoded by SLC6A8 [HGNC:11055]. PMID 12719981.
- creatine [cytoplasm] <=> creatine [extracellular space]. Neurotransmitter:Sodium Symporter (NSS) TCDB:2.A.22.3.4, encoded by SLC6A8 [HGNC:11055]. PMID 11165387, 12110547, 12145274, 15918910, 3896131, 9386672.
- 2 sodium(1+) [extracellular space] + dopaminium(1+) [extracellular space] <=> 2 sodium(1+) [cytoplasm] + dopaminium(1+) [cytoplasm]. Dopamine reversible transport in via sodium symport (1:2), encoded by SLC6A2 [HGNC:11048] or SLC6A3 [HGNC:11049]. PMID 12719981.
- H+ [cytoplasm] + 2 sodium(1+) [extracellular space] + L-glutamine [extracellular space] <=> H+ [extracellular space] + 2 sodium(1+) [cytoplasm] + L-glutamine [cytoplasm]. Glutamine transport (Na, H coupled), encoded by SLC38A3 [HGNC:18044] or SLC38A5 [HGNC:18070]. PMID 10823827, 12845534. SAB based om PMID 10823827
- L-glutamine [cytoplasm] + L-serine [extracellular space] <=> L-glutamine [extracellular space] + L-serine [cytoplasm]. L-Serine/Glutamine reversible exchange, encoded by SLC3A2 [HGNC:11026] and SLC7A10 [HGNC:11058]. PMID 10734121, 10863037, 14770310.
- L-glutamine [cytoplasm] + L-threonine [extracellular space] <=> L-glutamine [extracellular space] + L-threonine [cytoplasm]. L-threonine/glycine reversible exchange, encoded by SLC3A2 [HGNC:11026] and SLC7A10 [HGNC:11058]. PMID 10734121, 10863037, 14770310.
- glycine [cytoplasm] + L-threonine [extracellular space] <=> glycine [extracellular space] + L-threonine [cytoplasm]. L-threonine/glycine reversible exchange, encoded by SLC3A2 [HGNC:11026] and SLC7A10 [HGNC:11058]. PMID 10734121, 10863037, 14770310.
- glycine [cytoplasm] + L-serine [extracellular space] <=> glycine [extracellular space] + L-serine [cytoplasm]. L-Serine/Glycine reversible exchange, encoded by SLC3A2 [HGNC:11026] and SLC7A10 [HGNC:11058]. PMID 10734121, 10863037, 14770310.
- 3 sodium(1+) [extracellular space] + glycine [extracellular space] + chloride [extracellular space] <=> 3 sodium(1+) [cytoplasm] + glycine [cytoplasm] + chloride [cytoplasm]. glycine reversible transport via sodium and chloride symport (3:1:1), encoded by SLC6A5 [HGNC:11051]. PMID 12719981.
- glycine [cytoplasm] + L-lysinium(1+) [extracellular space] => glycine [extracellular space] + L-lysinium(1+) [cytoplasm]. Amino Acid-Polyamine-Organocation (APC) TCDB:2.A.3.8.15, encoded by SLC7A9 [HGNC:11067]. PMID 14770309, 14770310.
- H+ [cytoplasm] + sodium(1+) [extracellular space] + glycine [extracellular space] <=> H+ [extracellular space] + sodium(1+) [cytoplasm] + glycine [cytoplasm]. transport of Glycine into the cell coupled with co-transport with Sodium and counter transport with proton by SNAT5 transporter., encoded by SLC38A5 [HGNC:18070]. PMID 12845534, 18195088. SNAT5 performs both symport with sodium and antiport with proton, for the net transport of neutral amino acid into the cell. Cellular localization has been reported in stomach, brain, liver, lung, small intestine, spleen, colon and kidney. (PMID: 12845534)
- glycine [cytoplasm] + L-argininium(1+) [extracellular space] => glycine [extracellular space] + L-argininium(1+) [cytoplasm]. Amino Acid-Polyamine-Organocation (APC) TCDB:2.A.3.8.15, encoded by SLC7A9 [HGNC:11067]. PMID 14770309, 14770310.
- 2 sodium(1+) [extracellular space] + glycine betaine [extracellular space] <=> 2 sodium(1+) [cytoplasm] + glycine betaine [cytoplasm]. Betaine transport (sodium symport) (2:1), encoded by SLC6A12 [HGNC:11045]. PMID 12719981.
- H+ [cytoplasm] + 2 sodium(1+) [extracellular space] + L-histidine [extracellular space] <=> H+ [extracellular space] + 2 sodium(1+) [cytoplasm] + L-histidine [cytoplasm]. Histidine transport (Na, H coupled), encoded by SLC38A3 [HGNC:18044]. PMID 10823827, 12845534. SAB based om PMID 10823827
- 3 sodium(1+) [extracellular space] + phosphate [extracellular space] <=> phosphate [cytoplasm] + 3 sodium(1+) [cytoplasm]. phosphate transport in/out via three Na+ symporter, encoded by SLC17A4 [HGNC:10932] or SLC17A3 [HGNC:10931] or SLC17A2 [HGNC:10930] or SLC17A1 [HGNC:10929] or SLC34A1 [HGNC:11019] or SLC34A2 [HGNC:11020]. PMID 12750889, 12811560, 8815811. Merged GPRs from PIt7 and PIt7r. May 2011 IT
- H+ [cytoplasm] + 2 sodium(1+) [extracellular space] + L-serine [extracellular space] <=> H+ [extracellular space] + 2 sodium(1+) [cytoplasm] + L-serine [cytoplasm]. Serine transport (Na, H coupled), encoded by SLC38A5 [HGNC:18070]. PMID 12845534. SAB based on PMID 12845534
- 2 sodium(1+) [extracellular space] + sulfate [extracellular space] <=> 2 sodium(1+) [cytoplasm] + sulfate [cytoplasm]. sulfate transport via sodium symport, encoded by SLC13A4 [HGNC:15827]. PMID 10535998, 15607730.
- 2 sodium(1+) [extracellular space] + 2 potassium(1+) [cytoplasm] + serotonin(1+) [extracellular space] <=> 2 sodium(1+) [cytoplasm] + serotonin(1+) [cytoplasm] + 2 potassium(1+) [extracellular space]. Seratonin reversible transport in via sodium symport/potassium antiport (1:2), encoded by SLC6A4 [HGNC:11050]. PMID 12719981.
- H+ [cytoplasm] + potassium(1+) [extracellular space] <=> H+ [extracellular space] + potassium(1+) [cytoplasm]. KHte, no gene assigned.
- 2 sodium(1+) [extracellular space] + succinate(2-) [extracellular space] <=> 2 sodium(1+) [cytoplasm] + succinate(2-) [cytoplasm]. succinate transport via sodium symport, encoded by SLC13A2 [HGNC:10917]. PMID 8946005, 8967342.
- sodium(1+) [extracellular space] + pantothenic acid [extracellular space] <=> sodium(1+) [cytoplasm] + pantothenic acid [cytoplasm]. Active transport, no gene assigned. PMID 10334869, 12603856, 17024033, 9516450.
- 4 sodium(1+) [extracellular space] + citrate(3-) [extracellular space] <=> 4 sodium(1+) [cytoplasm] + citrate(3-) [cytoplasm]. citrate transport via sodium symport, encoded by SLC13A5 [HGNC:23089]. PMID 12177002, 12445824.
- H+ [extracellular space] + citrate(3-) [extracellular space] <=> H+ [cytoplasm] + citrate(3-) [cytoplasm]. Active transport, no gene assigned. PMID 10049700, 10574970, 11389679, 11557028, 11564694, 12824232, 12930836, 14574404, 16288981, 911815.
- 2 sodium(1+) [extracellular space] + myo-inositol [extracellular space] <=> 2 sodium(1+) [cytoplasm] + myo-inositol [cytoplasm]. inositol transport via sodium symport, encoded by SLC5A11 [HGNC:23091]. PMID 12039040, 12133831.
- H+ [extracellular space] + myo-inositol [extracellular space] <=> H+ [cytoplasm] + myo-inositol [cytoplasm]. inositol transport in via proton symport, encoded by SLC2A13 [HGNC:15956]. PMID 11500374, 12750891.
- 3 hydrogencarbonate [extracellular space] + sodium(1+) [extracellular space] <=> 3 hydrogencarbonate [cytoplasm] + sodium(1+) [cytoplasm]. Bicarbonate transport (Na/HCO3 1:3 cotransport), encoded by SLC4A4 [HGNC:11030]. PMID 11875267. Na/hco3 co-transporter, expressed at the basolateral side, meant for uptake of hco3, expressed highly in the intestine (NBC1).
- hydrogencarbonate [cytoplasm] + glutathionate(1-) [cytoplasm] + histaminium [extracellular space] <=> hydrogencarbonate [extracellular space] + glutathionate(1-) [extracellular space] + histaminium [cytoplasm]. Resistance-Nodulation-Cell Division (RND) TCDB:2.A.60.1.14, encoded by SLCO1A2 [HGNC:10956]. PMID 14579113.
- serotonin(1+) [extracellular space] <=> serotonin(1+) [cytoplasm]. Serotonin uniport, encoded by SLC22A1 [HGNC:10963] or SLC22A2 [HGNC:10966]. PMID 12883891. SAB electrogenic, Na indepdendent & rev NJ
- L-threonine [cytoplasm] + L-tryptophan [extracellular space] <=> L-threonine [extracellular space] + L-tryptophan [cytoplasm]. Amino Acid-Polyamine-Organocation (APC) TCDB:2.A.3.8.1, encoded by SLC7A5 [HGNC:11063] and SLC3A2 [HGNC:11026]. PMID 14770309, 14770310.
- L-tryptophan [extracellular space] + L-valine [cytoplasm] <=> L-valine [extracellular space] + L-tryptophan [cytoplasm]. Amino Acid-Polyamine-Organocation (APC) TCDB:2.A.3.8.1, encoded by SLC7A5 [HGNC:11063] and SLC3A2 [HGNC:11026]. PMID 14770309, 14770310.
- L-glutamine [cytoplasm] + L-lysinium(1+) [extracellular space] => L-glutamine [extracellular space] + L-lysinium(1+) [cytoplasm]. Amino Acid-Polyamine-Organocation (APC) TCDB:2.A.3.8.15, encoded by SLC7A9 [HGNC:11067]. PMID 14770309, 14770310.
- L-glutamine [cytoplasm] + L-argininium(1+) [extracellular space] => L-glutamine [extracellular space] + L-argininium(1+) [cytoplasm]. Amino Acid-Polyamine-Organocation (APC) TCDB:2.A.3.8.15, encoded by SLC7A9 [HGNC:11067]. PMID 14770309, 14770310.
- L-glutamine [cytoplasm] + L-histidine [extracellular space] => L-glutamine [extracellular space] + L-histidine [cytoplasm]. Amino Acid-Polyamine-Organocation (APC) TCDB:2.A.3.8.15, encoded by SLC7A9 [HGNC:11067]. PMID 14770309, 14770310.
- L-lysinium(1+) [extracellular space] + L-proline [cytoplasm] => L-lysinium(1+) [cytoplasm] + L-proline [extracellular space]. Amino Acid-Polyamine-Organocation (APC) TCDB:2.A.3.8.15, encoded by SLC7A9 [HGNC:11067]. PMID 14770309, 14770310.
- L-argininium(1+) [extracellular space] + L-proline [cytoplasm] => L-argininium(1+) [cytoplasm] + L-proline [extracellular space]. Amino Acid-Polyamine-Organocation (APC) TCDB:2.A.3.8.15, encoded by SLC7A9 [HGNC:11067]. PMID 14770309, 14770310.
- L-asparagine [cytoplasm] + L-lysinium(1+) [extracellular space] => L-asparagine [extracellular space] + L-lysinium(1+) [cytoplasm]. Amino Acid-Polyamine-Organocation (APC) TCDB:2.A.3.8.15, encoded by SLC7A9 [HGNC:11067]. PMID 14770309, 14770310.
- adenosine [extracellular space] <=> adenosine [cytoplasm]. adenosine facilated transport in cytosol, encoded by SLC29A1 [HGNC:11003] or SLC29A2 [HGNC:11004]. PMID 10722669, 12838422.
- sodium(1+) [extracellular space] + adenosine [extracellular space] => sodium(1+) [cytoplasm] + adenosine [cytoplasm]. adenosine transport (Na/Adn cotransport), encoded by SLC28A1 [HGNC:11001] or SLC28A2 [HGNC:11002] or SLC28A3 [HGNC:16484]. PMID 12856181.
- 1-alkyl-sn-glycero-3-phosphocholine [extracellular space] <=> 1-alkyl-sn-glycero-3-phosphocholine [cytoplasm]. 1-alkyl 2-acylglycerol 3-phosphocholine transport (EC 4.1.1.21), no gene assigned. PMID 2004782, 2253271, 8106516.
- chloride [extracellular space] + 2 formate [cytoplasm] => chloride [cytoplasm] + 2 formate [extracellular space]. chloride transport via formate countertransport, encoded by SLC26A4 [HGNC:8818]. PMID 12759755.
- 2-oxoglutarate(2-) [extracellular space] + formate [cytoplasm] <=> 2-oxoglutarate(2-) [cytoplasm] + formate [extracellular space]. Major Facilitator(MFS) TCDB:2.A.1.13.1, no gene assigned. PMID 12739169.
- 2-oxoglutarate(2-) [cytoplasm] + pyruvate [extracellular space] <=> pyruvate [cytoplasm] + 2-oxoglutarate(2-) [extracellular space]. Major Facilitator(MFS) TCDB:2.A.1.13.1, no gene assigned. PMID 12739169.
- acetate [cytoplasm] + 2-oxoglutarate(2-) [extracellular space] <=> 2-oxoglutarate(2-) [cytoplasm] + acetate [extracellular space]. Major Facilitator(MFS) TCDB:2.A.1.13.1, no gene assigned. PMID 12739169.
- H+ [extracellular space] + acetate [extracellular space] <=> H+ [cytoplasm] + acetate [cytoplasm]. acetate reversible transport via proton symport, no gene assigned. PMID 9651205.
- acetate [extracellular space] + all-trans-retinoate [cytoplasm] <=> acetate [cytoplasm] + all-trans-retinoate [extracellular space]. Major Facilitator(MFS) TCDB:2.A.1.13.1, no gene assigned. PMID 12739169.
- all-trans-retinoate [cytoplasm] <=> all-trans-retinoate [extracellular space]. retinoic acid transport, no gene assigned. PMID 8630327.
- acetoacetate [cytoplasm] + all-trans-retinoate [extracellular space] <=> acetoacetate [extracellular space] + all-trans-retinoate [cytoplasm]. Major Facilitator(MFS) TCDB:2.A.1.13.1, no gene assigned. PMID 12739169.
- acetoacetate [cytoplasm] + 2-oxoglutarate(2-) [extracellular space] <=> 2-oxoglutarate(2-) [cytoplasm] + acetoacetate [extracellular space]. Major Facilitator(MFS) TCDB:2.A.1.13.1, no gene assigned. PMID 12739169.
- 2-oxoglutarate(2-) [extracellular space] + (R)-3-hydroxybutyrate [cytoplasm] <=> 2-oxoglutarate(2-) [cytoplasm] + (R)-3-hydroxybutyrate [extracellular space]. Major Facilitator(MFS) TCDB:2.A.1.13.1, no gene assigned. PMID 12739169.
- H+ [extracellular space] + (R)-3-hydroxybutyrate [extracellular space] <=> H+ [cytoplasm] + (R)-3-hydroxybutyrate [cytoplasm]. (R)-3-Hydroxybutanoate transport via H+ symport, no gene assigned. PMID 1408469, 16380372.
- (R)-3-hydroxybutyrate [cytoplasm] + all-trans-retinoate [extracellular space] <=> (R)-3-hydroxybutyrate [extracellular space] + all-trans-retinoate [cytoplasm]. Major Facilitator(MFS) TCDB:2.A.1.13.1, no gene assigned. PMID 12739169.
- pyruvate [extracellular space] + all-trans-retinoate [cytoplasm] <=> pyruvate [cytoplasm] + all-trans-retinoate [extracellular space]. Major Facilitator(MFS) TCDB:2.A.1.13.1, no gene assigned. PMID 12739169.
- H2O [cytoplasm] + 2 chloride [extracellular space] => H2O [extracellular space] + 2 chloride [cytoplasm]. chloride transport via hydroxide countertransport (2:1), encoded by SLC26A6 [HGNC:14472]. PMID 12759755.
- 2 chloride [extracellular space] + oxalate(2-) [cytoplasm] => 2 chloride [cytoplasm] + oxalate(2-) [extracellular space]. chloride transport via oxalate countertransport (2:1), encoded by SLC26A6 [HGNC:14472]. PMID 12759755.
- CO2 [extracellular space] <=> CO2 [cytoplasm]. CO2 transporter via diffusion, no gene assigned. tv renamed from CO2TPr to CO2t NCD
- H2O [cytoplasm] + folic acid [extracellular space] <=> H2O [extracellular space] + folic acid [cytoplasm]. folate transport via anion exchange, encoded by SLC19A1 [HGNC:10937]. PMID 11375437, 14770311.
- folic acid [extracellular space] + hydroxide ion [cytoplasm] <=> folic acid [cytoplasm] + hydroxide ion [extracellular space]. folate transport via anion exchange, no gene assigned.
- 5-methyltetrahydrofolate(2-) [extracellular space] + hydroxide ion [cytoplasm] <=> 5-methyltetrahydrofolate(2-) [cytoplasm] + hydroxide ion [extracellular space]. 5-methyltetrahydrofolate transport via anion exchange, no gene assigned.
- H2O [cytoplasm] + 5-methyltetrahydrofolate(2-) [extracellular space] <=> H2O [extracellular space] + 5-methyltetrahydrofolate(2-) [cytoplasm]. 5-methyltetrahydrofolate transport via anion exchange, encoded by SLC19A1 [HGNC:10937]. PMID 11375437, 14770311.
- 5-methyltetrahydrofolate(2-) [cytoplasm] => 5-methyltetrahydrofolate(2-) [extracellular space]. transport of THF into the protal blood, no gene assigned. 5-methylfolate is found in the portal circulation, so this reaction was added as folate exit from the enterocytes. The transport is carrier proteen mediated, Na+ independant and electro-neutral.
- 2 H+ [extracellular space] + D-galactose [extracellular space] <=> 2 H+ [cytoplasm] + D-galactose [cytoplasm]. D-galactose transport  via proton symport, encoded by SLC5A1 [HGNC:11036]. PMID 11024018, 11034615, 12748858, 2490366, 8063771.
- hydrogen peroxide [extracellular space] <=> hydrogen peroxide [cytoplasm]. hydrogen peroxide transport via diffusion, no gene assigned. PMID 2989289.
- H2O [extracellular space] <=> H2O [cytoplasm]. H2O transport via diffusion, encoded by AQP1 [HGNC:633] or AQP2 [HGNC:634] or AQP4 [HGNC:637] or AQP5 [HGNC:638] or AQP8 [HGNC:642] or MIP [HGNC:7103]. PMID 14630322, 16079275, 16756992, 17513417, 19096783, 22248325, 24653705. renamed from H20t5 to H2Ot NCD
- L-histidine [extracellular space] => L-histidine [cytoplasm]. L-histidine transport via diffusion (extracellular to cytosol), encoded by SLC38A4 [HGNC:14679]. PMID 11342143, 11414754.
- inosine [extracellular space] <=> inosine [cytoplasm]. Inosine transport (diffusion), encoded by SLC29A1 [HGNC:11003] or SLC29A2 [HGNC:11004]. PMID 10722669, 12838422.
- methylglyoxal [cytoplasm] => methylglyoxal [extracellular space]. Methylglyoxal transport (cytosol to extracellular), no gene assigned.
- ammonium [cytoplasm] + H+ [extracellular space] <=> H+ [cytoplasm] + ammonium [extracellular space]. ammonia transport via proton antiport, encoded by RHAG [HGNC:10006] or RHBG [HGNC:14572]. PMID 10444453, 11024028, 12920597, 1417776, 14966114, 15284342, 8595899.
- dioxygen [extracellular space] <=> dioxygen [cytoplasm]. o2 transport (diffusion), no gene assigned. tv renamed from O2TP to O2t to avoid confusion with transport reaction from cytosol to peroxisome NCD
- 2-acetyl-1-alkyl-sn-glycero-3-phosphocholine [extracellular space] <=> 2-acetyl-1-alkyl-sn-glycero-3-phosphocholine [cytoplasm]. 1-alkyl 2-acteylglycerol 3-phosphocholine transport, no gene assigned.
- phosphatidylethanolamine [extracellular space] <=> phosphatidylethanolamine [cytoplasm]. phosphatidylethanolamine transport, no gene assigned. PMID 11591435, 12814641, 15599942, 1679347, 7487879, 8188243.
- phosphatidylglycerol(1-) [extracellular space] <=> phosphatidylglycerol(1-) [cytoplasm]. phosphatidylglycerol transport (EC 3.1.3.18), no gene assigned. PMID 2164460, 6290284.
- pyridoxine [extracellular space] <=> pyridoxine [cytoplasm]. pyridoxine transport via diffusion, no gene assigned. PMID 6380540.
- pyridoxal [extracellular space] <=> pyridoxal [cytoplasm]. Pyridoxal transport, no gene assigned. PMID 6380540.
- fatty acid retinol [cytoplasm] => fatty acid retinol [extracellular space]. fatty acid retinol efflux, no gene assigned. PMID 1503811.
- All-trans-Retinol [extracellular space] => All-trans-Retinol [cytoplasm]. retinol trasnport by STRA6, encoded by (STRA6 [HGNC:30650] and RBP1 [HGNC:9919] and RBP4 [HGNC:9922]) or (STRA6 [HGNC:30650] and RBP2 [HGNC:9920] and RBP4 [HGNC:9922]). PMID 21368206, 21482409, 24653705. circulating retinol is bound to the retinol binding protein-4 with high affinity forming retinol-RBP complex, STRA6 acts as a transporter of this complex and further activates signaling cascades (PMID: 21368206). after entry into the enterocytes, the CRBP
- fatty acid anion [extracellular space] <=> fatty acid anion [cytoplasm]. RTOTAL transport, no gene assigned. PMID 14598172.
- oxalate(2-) [cytoplasm] + 2 sulfate [extracellular space] => oxalate(2-) [extracellular space] + 2 sulfate [cytoplasm]. sulfate transport via oxalate countertransport (2:1), encoded by SLC26A6 [HGNC:14472]. PMID 12759755.
- sphingosylphosphocholine acid [cytoplasm] <=> sphingosylphosphocholine acid [extracellular space]. sphingosylphosphorylcholine transport (diffusion), no gene assigned. PMID 12069827.
- H2O [cytoplasm] + (6S)-5,6,7,8-tetrahydrofolate(2-) [extracellular space] <=> H2O [extracellular space] + (6S)-5,6,7,8-tetrahydrofolate(2-) [cytoplasm]. tetrahydrofolate transport via anion exchange, encoded by SLC19A1 [HGNC:10937]. PMID 11375437, 14770311.
- H2O [cytoplasm] + thiamine(1+) monophosphate(2-) [extracellular space] <=> H2O [extracellular space] + thiamine(1+) monophosphate(2-) [cytoplasm]. Thiamine monophosphate transport in via anion antiport, encoded by SLC19A1 [HGNC:10937]. PMID 10542220, 14770311.
- 3 H2O [extracellular space] + thiamine(1+) triphosphate(4-) [cytoplasm] => 3 H2O [cytoplasm] + thiamine(1+) triphosphate(4-) [extracellular space]. Thiamine triphosphate transport in via anion antiport, encoded by SLC19A1 [HGNC:10937]. PMID 10542220, 14770311.
- all-cis-5,8,11,14,17-icosapentaenoate [extracellular space] <=> all-cis-5,8,11,14,17-icosapentaenoate [cytoplasm]. fatty acid transport via diffusion, no gene assigned. PMID 11788354, 12864740.
- Urea [extracellular space] <=> Urea [cytoplasm]. Urea transport via facilitate diffusion, encoded by SLC14A1 [HGNC:10918] or SLC14A2 [HGNC:10919] or SLC5A1 [HGNC:11036] or SLC5A5 [HGNC:11040]. PMID 10893432, 11024018, 11034615, 12679487, 12748858, 12856182, 2490366, 8063771, 8559252, 8806637, 9341168.
- H2O [extracellular space] + Urea [extracellular space] <=> H2O [cytoplasm] + Urea [cytoplasm]. urea, water cotransport, encoded by SLC5A1 [HGNC:11036]. PMID 11024018, 11034615, 12748858, 2490366, 8063771.
- calciol [cytoplasm] => calciol [extracellular space]. Vitamin D3 release, no gene assigned. I am not sure how vitamin D3 is released from Skin cells based on Vitamins, G.F.M. Ball,2004, Blackwell publishing, 1st ed (book) pg.193 IT
- xylitol [extracellular space] <=> xylitol [cytoplasm]. Xylitol transport via passive diffusion, no gene assigned. PMID 6821187.
- L-citrulline [cytoplasm] <=> L-citrulline [extracellular space]. Amino Acid-Polyamine-Organocation (APC) TCDB:2.A.3.3.2, no gene assigned. PMID 10049700, 10072483, 10391915, 10574970, 11004451, 11311135, 11389679, 11557028, 11564694, 11742812, 11827462, 12117417, 12824232, 12883891, 14574404, 14770310, 15465786, 16082501, 16288981, 17466261, 1904693, 4424190, 6432599, 7690540, 7718542, 9751058, 9759917, 9868191.
- L-citrulline [cytoplasm] + ornithine [extracellular space] <=> ornithine [cytoplasm] + L-citrulline [extracellular space]. Amino Acid-Polyamine-Organocation (APC) TCDB:2.A.3.8.15, encoded by SLC7A9 [HGNC:11067]. PMID 14770309, 14770310.
- orotate [extracellular space] <=> orotate [cytoplasm]. Postulated transport reaction, no gene assigned. PMID 7419607.
- L-glutamate(1-) [cytoplasm] + orotate [extracellular space] <=> L-glutamate(1-) [extracellular space] + orotate [cytoplasm]. Orotate-Glutamate Antiport, encoded by SLC22A7 [HGNC:10971].
- sodium(1+) [extracellular space] + L-glutamate(1-) [extracellular space] => sodium(1+) [cytoplasm] + L-glutamate(1-) [cytoplasm]. Major Facilitator(MFS) TCDB:2.A.18.6.3, no gene assigned. PMID 10823827.
- FAD [extracellular space] <=> FAD [cytoplasm]. Facilitated diffusion, no gene assigned. PMID 14977409, 17466261.
- pyridoxal 5'-phosphate(2-) [extracellular space] <=> pyridoxal 5'-phosphate(2-) [cytoplasm]. Diffusion, no gene assigned. PMID 14977409.
- UTP(4-) [cytoplasm] <=> UTP(4-) [extracellular space]. Facilitated diffusion, no gene assigned. PMID 179827, 9305892.
- beta-alanine [cytoplasm] <=> beta-alanine [extracellular space]. Amino acid transporter ATB0+ Facilitated diffusion, no gene assigned. PMID 10721894, 11787643, 12269802, 12504794, 16955229, 17401668, 18599538, 3132542, 487087, 551321, 6418146, 7731061, 8010975, 8382624, 8654117, 8899554, 911815, 917262.
- hydrosulfide [cytoplasm] <=> hydrosulfide [extracellular space]. Free diffusion, no gene assigned. PMID 11023036, 12739169, 12856180, 12883891, 1554704, 18021224, 4553030, 793184, 8725559, 8781017.
- riboflavin [extracellular space] <=> riboflavin [cytoplasm]. Postulated transport reaction, no gene assigned. PMID 10049700, 10574970, 11389679, 11557028, 11564694, 12824232, 12930836, 14574404, 16288981, 911815.
- ATP(4-) [cytoplasm] <=> ATP(4-) [extracellular space]. ATP Exporter (ATP-E) TCDB:9.A.6.1.1, no gene assigned. PMID 10913128, 11147574, 11557556, 12269403, 14613890, 15210701, 15958381, 17124168, 179827, 18697206, 3031070, 3244197, 9305892.
- H+ + ATP(4-) + pantetheine 4'-phosphate(2-) <=> diphosphate(3-) + 3'-dephospho-CoA(2-) in the extracellular space. Phosphopantetheine Adenylyltransferase, Extracellular (EC 2.7.7.3), no gene assigned.
- sodium(1+) [extracellular space] + L-aspartate(1-) [extracellular space] => sodium(1+) [cytoplasm] + L-aspartate(1-) [cytoplasm]. Major Facilitator(MFS) TCDB:2.A.18.6.3, no gene assigned. PMID 10823827.
- formaldehyde [extracellular space] <=> formaldehyde [cytoplasm]. Free diffusion (EC 4.2.1.1), no gene assigned. PMID 10938543, 11493685, 12713833, 12747791, 14640555, 17259996, 17504134, 17826101, 7011879, 7672338.
- glutathionate(1-) [cytoplasm] => glutathionate(1-) [extracellular space]. Utilized transport, no gene assigned. PMID 15845416.
- H2O [cytoplasm] + ATP(4-) [cytoplasm] + oleate [cytoplasm] => ADP(3-) [cytoplasm] + H+ [cytoplasm] + phosphate [cytoplasm] + oleate [extracellular space]. ATP-binding Cassette (ABC) TCDB:3.A.1.211.1, encoded by ABCA1 [HGNC:29]. PMID 16858612.
- sodium(1+) [extracellular space] + phosphate [extracellular space] => phosphate [cytoplasm] + sodium(1+) [cytoplasm]. Major Facilitator(MFS) TCDB:2.A.1.14.6, encoded by SLC17A1 [HGNC:10929]. PMID 12811560.
- acetylcholine [extracellular space] <=> acetylcholine [cytoplasm]. Major Facilitator(MFS) TCDB:2.A.1.19.1, encoded by SLC22A1 [HGNC:10963]. PMID 12883891.
- L-dopa [extracellular space] + L-leucine [cytoplasm] => L-dopa [cytoplasm] + L-leucine [extracellular space]. transport of 3,4-Dihydroxy-L-phenylalanine by LAT1 in association with 4F2hc, across the apical surface of the memebranes., no gene assigned. PMID 10958334, 12634921, 19035290. leucine is the only amino acid tested for efflux. Expressed in ovary, placenta, brain, spleen, testis, activated lymphocytes and some tumor cells. Functions as a antiport transport system (DOI 10.1016/j.cell.2009.01.02), requires heterodimerization with glycoprotein CD98 (Pflugers Arch-Eur J Physiol (2000) 440:503-512, DOI 10.1007/s004240000274, PMID: 10958334).
- cholesterol [cytoplasm] => cholesterol [extracellular space]. CHOLESTTDe vesicular transport, no gene assigned. transported in chylomicrons into lymph
- H2O [cytoplasm] + ATP(4-) [cytoplasm] + 2 sodium(1+) [extracellular space] + D-galactose [extracellular space] => ADP(3-) [cytoplasm] + H+ [cytoplasm] + phosphate [cytoplasm] + 2 sodium(1+) [cytoplasm] + D-galactose [cytoplasm]. transport of D-Galactose from extracellular space to cytosol of mucosal cells in small intestine, encoded by SLC5A1 [HGNC:11036]. PMID 17468205, 7730974, 14642859, 20522896. SGLT-1 can also transport sugars coupled with H+ instead of Na+, under conditions of decreased extra-cellular ph. However, the affinity for glucose decreases with H+ coupled transport. (PMID: 17468205). The transport system is energized by Na/K ATPase activity (PMID: 7730974, Journal of animal science (2001) volume 79, (E suppl) E59:E72). Reversible transport for SGLT-1 has been suggested in a 6-state model in PMCID: PMC3000923.
- phosphatidylcholine [cytoplasm] => phosphatidylcholine [extracellular space]. PCHOLHSTDe, no gene assigned. transported in chylomicrons into lymph
- 2 sodium(1+) [extracellular space] + adenosine [extracellular space] => 2 sodium(1+) [cytoplasm] + adenosine [cytoplasm]. adenosine transport (1:2 Na/Adn cotransport), encoded by SLC28A3 [HGNC:16484].
- glycerol [extracellular space] <=> glycerol [cytoplasm]. difussion of glycerol accross the brush border membrane, no gene assigned.
- 2 sodium(1+) [extracellular space] + inosine [extracellular space] => 2 sodium(1+) [cytoplasm] + inosine [cytoplasm]. inosine transport in via sodium (1:2) symport, encoded by SLC28A3 [HGNC:16484].
- nitric oxide [cytoplasm] <=> nitric oxide [extracellular space]. NODe, no gene assigned.
- 1,4-butanediammonium [extracellular space] <=> 1,4-butanediammonium [cytoplasm]. diffusion of putriscine into the endothelial cells, no gene assigned. PMID 11564949, 9505881. putriscine uptake by the cells via passive diffusion, reported to be more rapid at the basolateral side.
- ATP(4-) [cytoplasm] + coenzyme A(4-) [cytoplasm] + fatty acid anion [extracellular space] + 4 H+ [cytoplasm] => AMP(2-) [cytoplasm] + diphosphate(3-) [cytoplasm] + fatty acyl-CoA [cytoplasm]. uptake of Rtotal by enterocytes, no gene assigned. PMID 12856180, 10518211, 20086080, 2009. major intestinal fatty acid transport protein, may also act in co-ordination with acyl co-A synthetase. The transport is ATP driven, further the transporter itself has fatty acid activating enzymic properties (PMID: 12856180).
- S-sulfo-L-cysteine [cytoplasm] <=> S-sulfo-L-cysteine [extracellular space]. Exit of sulfocysteine into extra-cellular space, no gene assigned. PMID 2621485. sulfocysteine is exfreted in urine
- 3-methyl-2-oxobutanoate [extracellular space] <=> 3-methyl-2-oxobutanoate [cytoplasm]. Transport of 3-methyl-2-oxobutanoate, no gene assigned.
- 3-methyl-2-oxovalerate [extracellular space] <=> 3-methyl-2-oxovalerate [cytoplasm]. Transport of 3-methyl-2-oxopentanoate, no gene assigned.
- 4-methyl-2-oxopentanoate [extracellular space] <=> 4-methyl-2-oxopentanoate [cytoplasm]. Transport of 4-methyl-2-oxopentanoate, no gene assigned.
- 5-amino-1-(5-phospho-D-ribosyl)imidazole-4-carboxamide(2-) [extracellular space] <=> 5-amino-1-(5-phospho-D-ribosyl)imidazole-4-carboxamide(2-) [cytoplasm]. Transport of 5-amino-1-(5-phospho-D-ribosyl)imidazole-4-carboxamide(2-), no gene assigned.
- N-carbamoyl-L-aspartate(2-) [extracellular space] <=> N-carbamoyl-L-aspartate(2-) [cytoplasm]. Transport of N-carbamoyl-L-aspartate, no gene assigned.
- sn-glycerol 3-phosphate(2-) [extracellular space] <=> sn-glycerol 3-phosphate(2-) [cytoplasm]. glycerol 3-phosphate transport, no gene assigned.
- H+ [cytoplasm] + biotinate [extracellular space] => H+ [extracellular space] + biotinate [cytoplasm]. Biotin uptake (antiport), encoded by SLC19A3 [HGNC:16266]. PMID 14770311, 15623830.
- biotinate [cytoplasm] => biotinate [extracellular space]. release of biotin across the basolatral membrane, no gene assigned. PMID 10064315, 1953660, 21749321. biotin release from the enterocytes along the baso-lateral membrane is carrier protein mediated, Na+ independant and eletroneutral (exact protein involved needs to be further investigated). However pantothenic acid seems to compete with biotin for uptake. also in the presence of pantothenate, more amount of biotin exits enterocytes (PMID: 10064315).
- 2 H+ [extracellular space] + D-glucopyranose [extracellular space] <=> 2 H+ [cytoplasm] + D-glucopyranose [cytoplasm]. D-glucose transport in via proton symport, encoded by SLC5A1 [HGNC:11036]. PMID 11024018, 11034615, 12748858, 2490366, 8063771.
- D-glucopyranose [cytoplasm] => D-glucopyranose [extracellular space]. Transport of glucose into the portal blood, encoded by SLC2A2 [HGNC:11006]. PMID 17786952. GLUT-2 can also move to the apical surface and aid in glucose import into the cell under fully fed state (PMID: 17786952)
- H+ [cytoplasm] + thiamine(1+) [extracellular space] <=> H+ [extracellular space] + thiamine(1+) [cytoplasm]. Thiamine transport in via proton  antiport, encoded by SLC19A2 [HGNC:10938] or SLC19A3 [HGNC:16266].
- H2O [cytoplasm] + ATP(4-) [cytoplasm] + thiamine(1+) [cytoplasm] => ADP(3-) [cytoplasm] + H+ [cytoplasm] + phosphate [cytoplasm] + thiamine(1+) [extracellular space]. thiamine exit from the neterocytes, no gene assigned. PMID 12645798, 10964259, 8254515. thiamine exit from the enterocytes, depends on sodium and energy mediated by Na/K ATPase. Thiamine exit is directly coupled to ATP hydrolysis (PMID: 12645798).